The Consensus Genome-Scale Metabolic Model of Yeast (hongzhonglu/digital_cell_course): Transport [c, gm]
Organism: Saccharomyces cerevisiae S288C
6 reactions.

1. H2O transport, cytoplasm-Golgi membrane (r_3662)
   H2O [cytoplasm] <=> H2O [Golgi membrane]
   MetaNetX MNXR98641

2. phosphate transport, cytoplasm-Golgi membrane (r_3663)
   phosphate [cytoplasm] <=> phosphate [Golgi membrane]
   MetaNetX MNXR102871

3. H+ transport, cytoplasm-Golgi membrane (r_3664)
   H+ [cytoplasm] <=> H+ [Golgi membrane]
   MetaNetX MNXR100765

4. carbon dioxide transport, cytoplasm-Golgi membrane (r_3665)
   carbon dioxide [cytoplasm] <=> carbon dioxide [Golgi membrane]
   MetaNetX MNXR96810

5. ATP transport, cytoplasm-Golgi membrane (r_3666)
   ATP [cytoplasm] <=> ATP [Golgi membrane]
   MetaNetX MNXR96140

6. ADP transport, cytoplasm-Golgi membrane (r_3667)
   ADP [cytoplasm] <=> ADP [Golgi membrane]
   MetaNetX MNXR95484